One subsystem of Lactobacillus sakei subsp. sakei DSM 20017 = JCM 1157 (Tjmoutinho/Lactobacillus), a genome-scale metabolic model of Latilactobacillus sakei subsp. sakei DSM 20017 = JCM 1157: 9 reactions and 7 genes.
The model file names no subsystems; reactions are grouped by the subsystem or pathway that their identifiers have in BiGG, VMH, KEGG or MetaCyc, so a group may be only a fragment of its pathway.

- ATP + 6-hydroxymethyl dihydropterin ⇌ AMP + H+ + 2-Amino-4-hydroxy-6-hydroxymethyl-7-8-dihydropteridinediphosphate in the cytosol. ATP:2-amino-4-hydroxy-6-hydroxymethyl-7,8-dihydropteridine 6'-pyrophosphotransferase (EC 2.7.6.3), encoded by 1423833_._3_._peg_._551.
- ABEE + 2-Amino-4-hydroxy-6-hydroxymethyl-7-8-dihydropteridinediphosphate → PPi + H+ + Dihydropteroate in the cytosol. 2-amino-4-hydroxy-6-hydroxymethyl-7,8-dihydropteridine-diphosphate:4-aminobenzoate 2-amino-4-hydroxydihydropteridine-6-methenyltransferase (EC 2.5.1.15), encoded by 1423833_._3_._peg_._548.
- ABEE + 6-hydroxymethyl dihydropterin ⇌ H2O + Dihydropteroate in the cytosol. 2-amino-4-hydroxy-6-hydroxymethyl-7,8-dihydropteridine:4-aminobenzoate 2-amino-4-hydroxydihydropteridine-6-methenyltransferase (EC 2.5.1.15), encoded by 1423833_._3_._peg_._548.
- ATP + L-Glutamate + Dihydropteroate → ADP + Phosphate + H+ + Dihydrofolate in the cytosol. 7,8-dihydropteroate:L-glutamate ligase (ADP-forming) (EC 6.3.2.12, 6.3.2.17), encoded by (1423833_._3_._peg_._298 or 1423833_._3_._peg_._549) and (1423833_._3_._peg_._298 or 1423833_._3_._peg_._549).
- H2O + GTP → Formamidopyrimidine nucleoside triphosphate in the cytosol. GTP 8,9-hydrolase (EC 3.5.4.16), encoded by 1423833_._3_._peg_._550 or (1423833_._3_._peg_._1444 or 1423833_._3_._peg_._760).
- H2O + Formamidopyrimidine nucleoside triphosphate ⇌ Formate + H+ + 2,5-Diaminopyrimidine nucleoside triphosphate in the cytosol. formamidopyrimidine nucleoside triphosphate amidohydrolase (EC 3.5.4.16), encoded by 1423833_._3_._peg_._550 or (1423833_._3_._peg_._1444 or 1423833_._3_._peg_._760).
- 2,5-Diaminopyrimidine nucleoside triphosphate ⇌ 2,5-Diamino-6-(5'-triphosphoryl-3',4'-trihydroxy-2'-oxopentyl)- amino-4-oxopyrimidine in the cytosol. 2,5-Diaminopyrimidine nucleoside triphosphate mutase (EC 3.5.4.16), encoded by 1423833_._3_._peg_._550 or (1423833_._3_._peg_._1444 or 1423833_._3_._peg_._760).
- 2,5-Diamino-6-(5'-triphosphoryl-3',4'-trihydroxy-2'-oxopentyl)- amino-4-oxopyrimidine → H2O + 7,8-Dihydroneopterin 3'-triphosphate in the cytosol. 2-Amino-4-hydroxy-6-(erythro-1,2,3-trihydroxypropyl) dihydropteridine triphosphate hydrolase (EC 3.5.4.16), encoded by 1423833_._3_._peg_._550 or (1423833_._3_._peg_._1444 or 1423833_._3_._peg_._760).
- ATP + L-Glutamate + Tetrahydrofolate → ADP + Phosphate + H+ + THF-L-glutamate in the cytosol. Tetrahydrofolate:L-glutamate gamma-ligase (ADP-forming) (EC 6.3.2.17), encoded by (1423833_._3_._peg_._298 or 1423833_._3_._peg_._549) and (1423833_._3_._peg_._298 or 1423833_._3_._peg_._549).

Genes: 1423833_._3_._peg_._548, 1423833_._3_._peg_._550, 1423833_._3_._peg_._1444, 1423833_._3_._peg_._760, 1423833_._3_._peg_._551, 1423833_._3_._peg_._298, 1423833_._3_._peg_._549

Subsystem: Folate biosynthesis